One subsystem of SRR9220099.asm1 (Gibbons-Lab/2021_microbiome_course_data), a genome-scale metabolic model of an organism or community that the file does not name: 8 reactions and 7 genes.
The model file names no subsystems; reactions are grouped by the subsystem or pathway that their identifiers have in BiGG, VMH, KEGG or MetaCyc, so a group may be only a fragment of its pathway.

1. Benzyl alcohol dehydrogenase, EC 1.1.1.1, 1.1.1.21, 1.1.1.90
   Benzyl alcohol + NAD+ <-> Benzaldehyde + H+ + NADH  (cytosol)
   Genes: k141_82_32
   KEGG R01487, R01763; MetaNetX MNXR96362

2. Benzaldehyde dehydrogenase, EC 1.2.1.28, 1.2.1.29
   Benzaldehyde + H2O + NAD+ <-> Benzoate + 2 H+ + NADH  (cytosol)
   Genes: k141_233_5
   Rhea 11840, 11841; KEGG R01419, R01486; MetaNetX MNXR96365

3. Benzylsuccinate synthase, EC 4.1.99.11
   Fumarate + Toluene <-> Benzylsuccinate  (cytosol)
   Genes: k141_108_37 and k141_99_17
   Rhea 10416, 10417; KEGG R05598; MetaNetX MNXR96369

4. Benzylsuccinate CoA-transferase, EC 2.8.3.15
   Benzylsuccinate + Succinyl-CoA <-> Benzylsuccinyl-CoA + Succinate  (cytosol)
   Genes: k141_176_22
   Rhea 16469, 16470; KEGG R05588; MetaNetX MNXR96368

5. Benzylsuccinyl-CoA dehydrogenase
   Benzylsuccinyl-CoA + FAD <-> FADH2 + E-Phenylitaconyl-CoA  (cytosol)
   Rhea 20876, 20877; MetaNetX MNXR96367

6. Phenylitaconyl-CoA hydratase, EC 4.2.1.-
   H2O + E-Phenylitaconyl-CoA <-> (Hydroxymethylphenyl)succinyl-CoA  (cytosol)
   Genes: k141_174_103
   KEGG R05599; MetaNetX MNXR102822

7. 2-[hydroxy(phenyl)methyl]-succinyl-CoA dehydrogenase
   (Hydroxymethylphenyl)succinyl-CoA + NAD+ <-> H+ + NADH + O-Succinylbenzoyl-CoA  (cytosol)
   Genes: k141_98_8
   MetaNetX MNXR100668

8. 4-hydroxybenzaldehyde dehydrogenase, EC 1.2.1.28, 1.2.1.64
   4-Hydroxybenzaldehyde + H2O + NAD+ <-> 4-Hydroxybenzoate + 2 H+ + NADH  (cytosol)
   Genes: k141_233_5
   Rhea 20305, 20306; KEGG R01293; MetaNetX MNXR105209

Genes: k141_82_32, k141_233_5, k141_176_22, k141_108_37, k141_99_17, k141_98_8, k141_174_103

Subsystem: Aromatic Compound degradation